One subsystem of GCA_029023785.1 (dienerlab/2026_strain_course), a genome-scale metabolic model of an organism or community that the file does not name: 3 reactions and 3 genes.

- MTTL + O-Acetyl-L-homoserine -> H+ + L-Methionine + Acetate in the cytosol. O-acetyl-L-homoserine:methanethiol 3-amino-3-carboxypropyltransferase (EC 2.5.1.49), encoded by CP118955_1_406.
- O-Acetyl-L-homoserine + H2S -> Acetate + Homocysteine in the cytosol. O-acetyl-L-homoserine:hydrogen sulfide S-(3-amino-3-carboxypropyl)transferase (EC 2.5.1.49), encoded by CP118955_1_406.
- O-Acetyl-L-serine + H2S2O3 + trdrd -> H+ + Acetate + L-Cysteine + Sulfite + trdox in the cytosol. O3-acetyl-L-serine:thiosulfate 2-amino-2-carboxyethyltransferase (reducing, L-cysteine-forming) (EC 2.5.1.47), encoded by CP118955_1_1339 or CP118955_1_406 or CP118955_1_407.

Genes: CP118955_1_406, CP118955_1_1339, CP118955_1_407

Subsystem: S-methyl-5-thio-alpha-D-ribose 1-phosphate degradation II